Lipids in an organism or community that the file does not name
Subsystem of SRR9275333.asm1 (Gibbons-Lab/2021_microbiome_course_data), a genome-scale metabolic model of an organism or community that the file does not name. It holds 3 reactions and 1 gene.
The model file names no subsystems; reactions are grouped by the subsystem or pathway that their identifiers have in BiGG, VMH, KEGG or MetaCyc, so a group may be only a fragment of its pathway.

1. Enoyl CoA hydratase  bacterial, EC 4.2.1.17
   2-Methylprop-2-enoyl-CoA + H2O + H+ <-> S 3 Hydroxyisobutyryl CoA C25H38N7O18P3S  (cytosol)

2. 3 hydroxyacyl CoA dehydrogenase
   3-Hydroxy-2-methylpropanoate + NAD+ -> H+ + S Methylmalonate semialdehyde + NADH  (cytosol)

3. B-ketoacyl synthetase (n-C14:0), EC 2.3.1.41
   Acetyl-CoA + 17 H+ + 6 Malonyl CoA + 12 NADPH -> 6 CO2 + 7 CoA + 5 H2O + 12 NADP+ + Tetradecanoate (n-C14:0)  (cytosol)
   Genes: k141_69_129